One subsystem of NT5008 (franciscozorrilla/melanie_screen_GEMs), a genome-scale metabolic model of an organism or community that the file does not name: 4 reactions and 2 genes.
The model file names no subsystems; reactions are grouped by the subsystem or pathway that their identifiers have in BiGG, VMH, KEGG or MetaCyc, so a group may be only a fragment of its pathway.

reaction | equation | compartment | EC | gene rule | PMID
Adenylate kinase (d form) | DAMP + DATP <=> 2 DADP | cytosol | - | NZ_AAXG02000028_1_31 | -
Adenylate kinase | CMP + CTP <=> 2 CDP | cytosol | - | NZ_AAXG02000028_1_31 | -
Adenylate kinase | CTP + DCMP <=> CDP + DCDP | cytosol | - | NZ_AAXG02000028_1_31 | -
Sulfate adenylyltransferase | ATP + H+ + Sulfate => Adenosine 5'-phosphosulfate + Diphosphate | cytosol | 2.7.7.4 | NZ_AAXG02000011_1_21 | -

Subsystem: Nucleotides